Metabolic pathways - Staphylococcus aureus subsp. aureus ST228/16035 (MRSA) (part 3 of 6)
KEGG pathway sauq01100
Organism: Staphylococcus aureus subsp. aureus ST228/16035 (MRSA) (Prokaryotes > Bacteria > Bacilli > Staphylococcus)
The steps and any description are KEGG's general ones. This genome's genes are matched to them by orthology.
Only part of this genome's gene assignments is listed here.

Menaquinone biosynthesis, chorismate (+ polyprenyl-PP) => menaquinol (module M00116, partly present)
3) 2-Succinyl-5-enolpyruvyl-6-hydroxy-3-cyclohexene-1-carboxylate <=> (1R,6R)-6-Hydroxy-2-succinylcyclohexa-2,4-diene-1-carboxylate. 2-Succinyl-5-enolpyruvyl-6-hydroxy-3-cyclohexene-1-carboxylate <=> (1R,6R)-6-Hydroxy-2-succinylcyclohexa-2,4-diene-1-carboxylate + Pyruvate (R08166, EC 4.2.99.20). Catalysed by 2-succinyl-6-hydroxy-2,4-cyclohexadiene-1-carboxylate synthase: SAI4T8_1007380.
4) (1R,6R)-6-Hydroxy-2-succinylcyclohexa-2,4-diene-1-carboxylate <=> 2-Succinylbenzoate. 2-Succinylbenzoate + H2O <=> (1R,6R)-6-Hydroxy-2-succinylcyclohexa-2,4-diene-1-carboxylate (R04031, EC 4.2.1.113). Catalysed by o-succinylbenzoate synthase: menC (SAI4T8_1013160).
5) 2-Succinylbenzoate <=> 2-Succinylbenzoyl-CoA. ATP + 2-Succinylbenzoate + CoA <=> AMP + Diphosphate + 2-Succinylbenzoyl-CoA (R04030, EC 6.2.1.26). Catalysed by o-succinylbenzoate---CoA ligase: menE (SAI4T8_1013170).
6) 2-Succinylbenzoyl-CoA <=> 1,4-Dihydroxy-2-naphthoyl-CoA. 2-Succinylbenzoyl-CoA <=> 1,4-Dihydroxy-2-naphthoyl-CoA + H2O (R07263, EC 4.1.3.36). Catalysed by naphthoate synthase: SAI4T8_1007390.
7) 1,4-Dihydroxy-2-naphthoyl-CoA <=> 1,4-Dihydroxy-2-naphthoate. Reaction R07262.
8) 1,4-Dihydroxy-2-naphthoate + all-trans-Polyprenyl diphosphate <=> Demethylmenaquinol. all-trans-Polyprenyl diphosphate + 1,4-Dihydroxy-2-naphthoate <=> Demethylmenaquinol + Diphosphate + CO2 (R10757, EC 2.5.1.74). Catalysed by 1,4-dihydroxy-2-naphthoate polyprenyltransferase: SAI4T8_1007350.
9) Demethylmenaquinol <=> Menaquinol. Demethylmenaquinol + S-Adenosyl-L-methionine <=> Menaquinol + S-Adenosyl-L-homocysteine (R09736, EC 2.1.1.163). Catalysed by demethylmenaquinone methyltransferase / 2-methoxy-6-polyprenyl-1,4-benzoquinol methylase: ubiE (SAI4T8_1010640).

Lysine biosynthesis, acetyl-DAP pathway, aspartate => lysine (module M00525, partly present)
1) L-Aspartate <=> 4-Phospho-L-aspartate. Reaction R00480 (SAI4T8_1009530, lysC), as in step 1 of module M00017.
2) 4-Phospho-L-aspartate <=> L-Aspartate 4-semialdehyde. Reaction R02291 (asd), as in step 2 of module M00017.
3) L-Aspartate 4-semialdehyde <=> (2S,4S)-4-Hydroxy-2,3,4,5-tetrahydrodipicolinate. L-Aspartate 4-semialdehyde + Pyruvate <=> (2S,4S)-4-Hydroxy-2,3,4,5-tetrahydrodipicolinate + H2O (R10147, EC 4.3.3.7). Catalysed by 4-hydroxy-tetrahydrodipicolinate synthase: dapA (SAI4T8_1010080).
4) (2S,4S)-4-Hydroxy-2,3,4,5-tetrahydrodipicolinate <=> 2,3,4,5-Tetrahydrodipicolinate. 2,3,4,5-Tetrahydrodipicolinate + NAD+ + H2O <=> (2S,4S)-4-Hydroxy-2,3,4,5-tetrahydrodipicolinate + NADH + H+ (R04198, EC 1.17.1.8). Catalysed by 4-hydroxy-tetrahydrodipicolinate reductase: dapB (SAI4T8_1010090). Alternatively: 2,3,4,5-Tetrahydrodipicolinate + NADP+ + H2O <=> (2S,4S)-4-Hydroxy-2,3,4,5-tetrahydrodipicolinate + NADPH + H+ (R04199, EC 1.17.1.8). Catalysed by 4-hydroxy-tetrahydrodipicolinate reductase: dapB.
5) 2,3,4,5-Tetrahydrodipicolinate <=> N-Acetyl-L-2-amino-6-oxopimelate. 2,3,4,5-Tetrahydrodipicolinate + Acetyl-CoA + H2O <=> N-Acetyl-L-2-amino-6-oxopimelate + CoA (R04364, EC 2.3.1.89). Catalysed by tetrahydrodipicolinate N-acetyltransferase: dapH (SAI4T8_1010100).
6) N-Acetyl-L-2-amino-6-oxopimelate <=> N6-Acetyl-LL-2,6-diaminoheptanedioate. N6-Acetyl-LL-2,6-diaminoheptanedioate + 2-Oxoglutarate <=> N-Acetyl-L-2-amino-6-oxopimelate + L-Glutamate (R04467, EC 2.6.1.-). Catalysed by aminotransferase: SAI4T8_1007420.
7) N6-Acetyl-LL-2,6-diaminoheptanedioate <=> LL-2,6-Diaminoheptanedioate. Reaction R02733.
8) LL-2,6-Diaminoheptanedioate <=> meso-2,6-Diaminoheptanedioate. Reaction R02735.
9) meso-2,6-Diaminoheptanedioate <=> L-Lysine. meso-2,6-Diaminoheptanedioate <=> L-Lysine + CO2 (R00451, EC 4.1.1.20). Catalysed by diaminopimelate decarboxylase: lysA (SAI4T8_1010130).

Siroheme biosynthesis, glutamyl-tRNA => siroheme (module M00846, partly present)
1) L-Glutamyl-tRNA(Glu) <=> (S)-4-Amino-5-oxopentanoate. Reaction R04109 (hemA), as in step 1 of module M00926.
2) (S)-4-Amino-5-oxopentanoate <=> 5-Aminolevulinate. Reaction R02272 (hemL), as in step 2 of module M00926.
3) 5-Aminolevulinate <=> Porphobilinogen. Reaction R00036 (hemB), as in step 3 of module M00926.
4) Porphobilinogen <=> Hydroxymethylbilane. Reaction R00084 (hemC), as in step 4 of module M00926.
5) Hydroxymethylbilane <=> Uroporphyrinogen III. Reaction R03165 (hemD), as in step 5 of module M00926.
6) Uroporphyrinogen III <=> Precorrin 2. 2 S-Adenosyl-L-methionine + Uroporphyrinogen III <=> 2 S-Adenosyl-L-homocysteine + Precorrin 2 (R03194, EC 2.1.1.107). Catalysed by uroporphyrin-III C-methyltransferase: nasF (SAI4T8_1017780).
7) Precorrin 2 <=> Sirohydrochlorin. Precorrin 2 + NAD+ <=> Sirohydrochlorin + NADH + H+ (R03947, EC 1.3.1.76). Catalysed by precorrin-2 dehydrogenase: SAI4T8_1019580.
8) Sirohydrochlorin <=> Siroheme. Reaction R02864.

PreQ1 biosynthesis, GTP => 7-Aminomethyl-7-deazaguanine (module M00988, partly present)
1) GTP <=> Formamidopyrimidine nucleoside triphosphate. Reaction R00428 (folE2), as in step 1 of module M00126.
2) Formamidopyrimidine nucleoside triphosphate <=> 2,5-Diaminopyrimidine nucleoside triphosphate. Reaction R05046 (folE2), as in step 2 of module M00126.
3) 2,5-Diaminopyrimidine nucleoside triphosphate <=> 2,5-Diamino-6-(5'-triphosphoryl-3',4'-trihydroxy-2'-oxopentyl)-amino-4-oxopyrimidine. Reaction R05048 (folE2), as in step 3 of module M00126.
4) 2,5-Diamino-6-(5'-triphosphoryl-3',4'-trihydroxy-2'-oxopentyl)-amino-4-oxopyrimidine <=> 7,8-Dihydroneopterin 3'-triphosphate. Reaction R04639 (folE2), as in step 4 of module M00126.
5) 7,8-Dihydroneopterin 3'-triphosphate <=> 6-Carboxy-5,6,7,8-tetrahydropterin. Reaction R09959.
6) 6-Carboxy-5,6,7,8-tetrahydropterin <=> 7-Carboxy-7-carbaguanine. 6-Carboxy-5,6,7,8-tetrahydropterin <=> 7-Carboxy-7-carbaguanine + Ammonia (R10002, EC 4.3.99.3). Catalysed by 7-carboxy-7-deazaguanine synthase: SAI4T8_1005490.
7) 7-Carboxy-7-carbaguanine <=> 7-Cyano-7-carbaguanine. 2 ATP + Ammonia + 7-Carboxy-7-carbaguanine <=> 2 AMP + 2 Diphosphate + 7-Cyano-7-carbaguanine (R09978, EC 6.3.4.20). Catalysed by 7-cyano-7-deazaguanine synthase: queC (SAI4T8_1005500).
8) 7-Cyano-7-carbaguanine <=> 7-Aminomethyl-7-carbaguanine. 7-Aminomethyl-7-carbaguanine + 2 NADP+ <=> 7-Cyano-7-carbaguanine + 2 NADPH + 2 H+ (R07605, EC 1.7.1.13). Catalysed by 7-cyano-7-deazaguanine reductase: folE (SAI4T8_1005650).

De novo pyrimidine biosynthesis, glutamine (+ PRPP) => UMP (module M00051, partly present)
1) L-Glutamine <=> Carbamoyl phosphate. 2 ATP + L-Glutamine + HCO3- + H2O <=> 2 ADP + Orthophosphate + L-Glutamate + Carbamoyl phosphate (R00575, EC 6.3.5.5). Catalysed by carbamoyl-phosphate synthase large subunit: carB (SAI4T8_1008560); carbamoyl-phosphate synthase small subunit: pyrAA (SAI4T8_1008550).
2) Carbamoyl phosphate <=> N-Carbamoyl-L-aspartate. Carbamoyl phosphate + L-Aspartate <=> Orthophosphate + N-Carbamoyl-L-aspartate (R01397, EC 2.1.3.2). Catalysed by aspartate carbamoyltransferase catalytic subunit: pyrB (SAI4T8_1008530).
3) N-Carbamoyl-L-aspartate <=> (S)-Dihydroorotate. (S)-Dihydroorotate + H2O <=> N-Carbamoyl-L-aspartate (R01993, EC 3.5.2.3). Catalysed by dihydroorotase: SAI4T8_1008540.
4) (S)-Dihydroorotate <=> Orotate. (S)-Dihydroorotate + Fumarate <=> Orotate + Succinate (R01867, EC 1.3.98.1). Catalysed by dihydroorotate dehydrogenase (fumarate): SAI4T8_1019280.
5) Orotate + 5-Phospho-alpha-D-ribose 1-diphosphate <=> Orotidine 5'-phosphate. Orotidine 5'-phosphate + Diphosphate <=> Orotate + 5-Phospho-alpha-D-ribose 1-diphosphate (R01870, EC 2.4.2.10). Catalysed by orotate phosphoribosyltransferase: pyrE (SAI4T8_1008580).
6) Orotidine 5'-phosphate <=> UMP. Orotidine 5'-phosphate <=> UMP + CO2 (R00965, EC 4.1.1.23). Catalysed by orotidine-5'-phosphate decarboxylase: pyrF (SAI4T8_1008570).

C5 isoprenoid biosynthesis, mevalonate pathway (module M00095, partly present)
1) Acetyl-CoA <=> Acetoacetyl-CoA. 2 Acetyl-CoA <=> CoA + Acetoacetyl-CoA (R00238, EC 2.3.1.16, 2.3.1.9). Catalysed by acetyl-CoA C-acetyltransferase: SAI4T8_1002720, SAI4T8_1004450; acetyl-CoA acyltransferase: SAI4T8_1001760.
2) Acetoacetyl-CoA + Acetyl-CoA <=> (S)-3-Hydroxy-3-methylglutaryl-CoA. (S)-3-Hydroxy-3-methylglutaryl-CoA + CoA <=> Acetyl-CoA + H2O + Acetoacetyl-CoA (R01978, EC 2.3.3.10). Catalysed by hydroxymethylglutaryl-CoA synthase: mvaS (SAI4T8_1018960).
3) (S)-3-Hydroxy-3-methylglutaryl-CoA <=> (R)-Mevalonate. Reaction R02082.
4) (R)-Mevalonate <=> (R)-5-Phosphomevalonate. ATP + (R)-Mevalonate <=> ADP + (R)-5-Phosphomevalonate (R02245, EC 2.7.1.36). Catalysed by mevalonate kinase: mvaK1 (SAI4T8_1004540).
5) (R)-5-Phosphomevalonate <=> (R)-5-Diphosphomevalonate. ATP + (R)-5-Phosphomevalonate <=> ADP + (R)-5-Diphosphomevalonate (R03245, EC 2.7.4.2). Catalysed by phosphomevalonate kinase: mvaK2 (SAI4T8_1004560).
6) (R)-5-Diphosphomevalonate <=> Isopentenyl diphosphate. ATP + (R)-5-Diphosphomevalonate <=> ADP + Orthophosphate + Isopentenyl diphosphate + CO2 (R01121, EC 4.1.1.33). Catalysed by diphosphomevalonate decarboxylase: mvaD (SAI4T8_1004550).
7) Isopentenyl diphosphate <=> Dimethylallyl diphosphate (R01123, EC 5.3.3.2). Catalysed by isopentenyl-diphosphate Delta-isomerase: fni (SAI4T8_1017380).

Pimeloyl-ACP biosynthesis, BioC-BioH pathway, malonyl-ACP => pimeloyl-ACP (module M00572, partly present)
1) Malonyl-[acyl-carrier protein] <=> Malonyl-[acp] methyl ester. Reaction R09543.
2) Malonyl-[acp] methyl ester <=> 3-Ketoglutaryl-[acp] methyl ester. Malonyl-[acp] methyl ester + Malonyl-[acyl-carrier protein] <=> 3-Ketoglutaryl-[acp] methyl ester + CO2 + Acyl-carrier protein (R10115, EC 2.3.1.179). Catalysed by 3-oxoacyl-[acyl-carrier-protein] synthase II: SAI4T8_1006900.
3) 3-Ketoglutaryl-[acp] methyl ester <=> 3-Hydroxyglutaryl-[acp] methyl ester. 3-Ketoglutaryl-[acp] methyl ester + NADPH + H+ <=> 3-Hydroxyglutaryl-[acp] methyl ester + NADP+ (R10116, EC 1.1.1.100). Catalysed by 3-oxoacyl-[acyl-carrier protein] reductase: fabG (SAI4T8_1008780), SAI4T8_1009200.
4) 3-Hydroxyglutaryl-[acp] methyl ester <=> Enoylglutaryl-[acp] methyl ester. Reaction R10117.
5) Enoylglutaryl-[acp] methyl ester <=> Glutaryl-[acp] methyl ester. Enoylglutaryl-[acp] methyl ester + NADPH + H+ <=> Glutaryl-[acp] methyl ester + NADP+ (R10118, EC 1.3.1.10). Catalysed by enoyl-[acyl-carrier protein] reductase I: fabI (SAI4T8_1007130).
6) Glutaryl-[acp] methyl ester <=> 3-Ketopimeloyl-[acp] methyl ester. Glutaryl-[acp] methyl ester + Malonyl-[acyl-carrier protein] <=> 3-Ketopimeloyl-[acp] methyl ester + CO2 + Acyl-carrier protein (R10119, EC 2.3.1.179). Catalysed by 3-oxoacyl-[acyl-carrier-protein] synthase II: SAI4T8_1006900.
7) 3-Ketopimeloyl-[acp] methyl ester <=> 3-Hydroxypimeloyl-[acp] methyl ester. 3-Ketopimeloyl-[acp] methyl ester + NADPH + H+ <=> 3-Hydroxypimeloyl-[acp] methyl ester + NADP+ (R10120, EC 1.1.1.100). Catalysed by 3-oxoacyl-[acyl-carrier protein] reductase: fabG, SAI4T8_1009200.
8) 3-Hydroxypimeloyl-[acp] methyl ester <=> Enoylpimeloyl-[acp] methyl ester. Reaction R10121.
9) Enoylpimeloyl-[acp] methyl ester <=> Pimeloyl-[acyl-carrier protein] methyl ester. Enoylpimeloyl-[acp] methyl ester + NADPH + H+ <=> Pimeloyl-[acyl-carrier protein] methyl ester + NADP+ (R10122, EC 1.3.1.10). Catalysed by enoyl-[acyl-carrier protein] reductase I: fabI.
10) Pimeloyl-[acyl-carrier protein] methyl ester <=> Pimeloyl-[acyl-carrier protein]. Reaction R09725.

Tryptophan biosynthesis, chorismate => tryptophan (module M00023, partly present)
1) Chorismate <=> Anthranilate. Chorismate + Ammonia <=> Anthranilate + Pyruvate + H2O (R00985, EC 4.1.3.27). Catalysed by anthranilate synthase component I: SAI4T8_1009830; anthranilate synthase component II: trpG (SAI4T8_1009840). Alternatively: Chorismate + L-Glutamine <=> Anthranilate + Pyruvate + L-Glutamate (R00986, EC 4.1.3.27). Catalysed by anthranilate synthase component I: SAI4T8_1009830; anthranilate synthase component II: trpG.
2) Anthranilate <=> N-(5-Phospho-D-ribosyl)anthranilate. N-(5-Phospho-D-ribosyl)anthranilate + Diphosphate <=> Anthranilate + 5-Phospho-alpha-D-ribose 1-diphosphate (R01073, EC 2.4.2.18). Catalysed by anthranilate phosphoribosyltransferase: trpD (SAI4T8_1009850).
3) N-(5-Phospho-D-ribosyl)anthranilate <=> 1-(2-Carboxyphenylamino)-1-deoxy-D-ribulose 5-phosphate. Reaction R03509.
4) 1-(2-Carboxyphenylamino)-1-deoxy-D-ribulose 5-phosphate <=> Indoleglycerol phosphate. 1-(2-Carboxyphenylamino)-1-deoxy-D-ribulose 5-phosphate <=> Indoleglycerol phosphate + CO2 + H2O (R03508, EC 4.1.1.48). Catalysed by indole-3-glycerol phosphate synthase: trpC (SAI4T8_1009860).
5) Indoleglycerol phosphate <=> L-Tryptophan. L-Serine + Indoleglycerol phosphate <=> L-Tryptophan + D-Glyceraldehyde 3-phosphate + H2O (R02722, EC 4.2.1.20). Catalysed by tryptophan synthase alpha chain: trpA (SAI4T8_1009880); tryptophan synthase beta chain: trpB (SAI4T8_1009870).

Cysteine biosynthesis, methionine => cysteine (module M00609, partly present)
1) L-Methionine <=> S-Adenosyl-L-methionine. Orthophosphate + Diphosphate + S-Adenosyl-L-methionine <=> ATP + L-Methionine + H2O (R00177, EC 2.5.1.6). Catalysed by S-adenosylmethionine synthetase: metK (SAI4T8_1013120).
2) S-Adenosyl-L-methionine <=> S-Adenosyl-L-homocysteine. Reaction R10404.
3) S-Adenosyl-L-homocysteine <=> S-Ribosyl-L-homocysteine. S-Adenosyl-L-homocysteine + H2O <=> S-Ribosyl-L-homocysteine + Adenine (R00194, EC 3.2.2.9). Catalysed by adenosylhomocysteine nucleosidase: pfs (SAI4T8_1011640).
4) S-Ribosyl-L-homocysteine <=> L-Homocysteine. S-Ribosyl-L-homocysteine <=> (S)-4,5-Dihydroxypentane-2,3-dione + L-Homocysteine (R01291, EC 4.4.1.21). Catalysed by S-ribosylhomocysteine lyase: luxS (SAI4T8_1015750).
5) L-Homocysteine <=> L-Cystathionine. O-Acetyl-L-serine + L-Homocysteine <=> L-Cystathionine + Acetate (R10305, EC 2.5.1.134). Catalysed by cystathionine beta-synthase (O-acetyl-L-serine): SAI4T8_1003350.
6) L-Cystathionine <=> L-Cysteine. L-Cystathionine + H2O <=> L-Cysteine + Ammonia + 2-Oxobutanoate (R01001, EC 4.4.1.1). Catalysed by cystathionine gamma-lyase / homocysteine desulfhydrase: yrhB (SAI4T8_1003360).

Pyrimidine deoxyribonucleotide biosynthesis, UDP => dTTP (module M00938, partly present)
1) UDP <=> dUDP. Reaction R02018 (nrdE, nrdF), as in step 7 of module M00053.
2) dUDP <=> dUTP. Reaction R02331 (ndk), as in step 8 of module M00053.
3) dUTP <=> dUMP. Reaction R02100.
4) dUMP <=> dTMP. dUMP + 5,10-Methylenetetrahydrofolate <=> Dihydrofolate + dTMP (R02101, EC 2.1.1.45). Catalysed by thymidylate synthase: thyA (SAI4T8_1010320).
5) dTMP <=> dTDP. ATP + dTMP <=> ADP + dTDP (R02094, EC 2.7.4.9). Catalysed by dTMP kinase: tmk (SAI4T8_1003590).
6) dTDP <=> dTTP. ATP + dTDP <=> ADP + dTTP (R02093, EC 2.7.4.6). Catalysed by nucleoside-diphosphate kinase: ndk.

Methylcitrate cycle (module M00982, partly present)
1) Oxaloacetate + Propanoyl-CoA <=> 2-Methylcitrate. 2-Methylcitrate + CoA <=> Propanoyl-CoA + Oxaloacetate + H2O (R00931, EC 2.3.3.5). Catalysed by 2-methylcitrate synthase: citZ.
2) 2-Methylcitrate <=> 2-Methyl-trans-aconitate. Reaction R11263.
3) 2-Methyl-trans-aconitate <=> (Z)-But-2-ene-1,2,3-tricarboxylate. Reaction R11264.
4) (Z)-But-2-ene-1,2,3-tricarboxylate <=> (2S,3R)-3-Hydroxybutane-1,2,3-tricarboxylate. (2S,3R)-3-Hydroxybutane-1,2,3-tricarboxylate <=> (Z)-But-2-ene-1,2,3-tricarboxylate + H2O (R04425, EC 4.2.1.99). Catalysed by aconitate hydratase A / 2-methylisocitrate dehydratase: citB.
5) (2S,3R)-3-Hydroxybutane-1,2,3-tricarboxylate <=> Succinate. Reaction R00409.
6) Succinate <=> Fumarate. Reaction R02164 (SAI4T8_1008170, SAI4T8_1008180, sdhC), as in step 8 of module M00009.
7) Fumarate <=> (S)-Malate. Reaction R01082 (SAI4T8_1013710), as in step 9 of module M00009.
8) (S)-Malate <=> Oxaloacetate. Reaction R00361 (mqo1, mqo2), as in step 10 of module M00009.

Ornithine biosynthesis, glutamate => ornithine (module M00028, partly present)
1) L-Glutamate <=> N-Acetyl-L-glutamate. Acetyl-CoA + L-Glutamate <=> CoA + N-Acetyl-L-glutamate (R00259, EC 2.3.1.1). Catalysed by glutamate N-acetyltransferase / amino-acid N-acetyltransferase: argJ (SAI4T8_1001330).
2) N-Acetyl-L-glutamate <=> N-Acetyl-L-glutamate 5-phosphate. ATP + N-Acetyl-L-glutamate <=> ADP + N-Acetyl-L-glutamate 5-phosphate (R02649, EC 2.7.2.8). Catalysed by acetylglutamate kinase: argB (SAI4T8_1001320).
3) N-Acetyl-L-glutamate 5-phosphate <=> N-Acetyl-L-glutamate 5-semialdehyde. N-Acetyl-L-glutamate 5-semialdehyde + Orthophosphate + NADP+ <=> N-Acetyl-L-glutamate 5-phosphate + NADPH + H+ (R03443, EC 1.2.1.38). Catalysed by N-acetyl-gamma-glutamyl-phosphate reductase: argC (SAI4T8_1001340).
4) N-Acetyl-L-glutamate 5-semialdehyde <=> N-Acetylornithine. Reaction R02283.
5) N-Acetylornithine <=> L-Ornithine. N-Acetylornithine + L-Glutamate <=> L-Ornithine + N-Acetyl-L-glutamate (R02282, EC 2.3.1.35). Catalysed by glutamate N-acetyltransferase / amino-acid N-acetyltransferase: argJ.

Pantothenate biosynthesis, valine/L-aspartate => pantothenate (module M00119, partly present)
1) L-Valine <=> 3-Methyl-2-oxobutanoic acid. Reaction R01214 (ilvE), as in step 5 of module M00019.
2) 3-Methyl-2-oxobutanoic acid <=> 2-Dehydropantoate. 5,10-Methylenetetrahydrofolate + 3-Methyl-2-oxobutanoic acid + H2O <=> Tetrahydrofolate + 2-Dehydropantoate (R01226, EC 2.1.2.11). Catalysed by 3-methyl-2-oxobutanoate hydroxymethyltransferase: panB (SAI4T8_1019410).
3) 2-Dehydropantoate <=> (R)-Pantoate. (R)-Pantoate + NADP+ <=> 2-Dehydropantoate + NADPH + H+ (R02472, EC 1.1.1.169). Catalysed by 2-dehydropantoate 2-reductase: SAI4T8_1018170, SAI4T8_1019420.
4) New starting compound: L-Aspartate <=> beta-Alanine. Reaction R00489.
5) (R)-Pantoate + beta-Alanine <=> Pantothenate. ATP + (R)-Pantoate + beta-Alanine <=> AMP + Diphosphate + Pantothenate (R02473, EC 6.3.2.1). Catalysed by pantoate--beta-alanine ligase: panC (SAI4T8_1019400).

Molybdenum cofactor biosynthesis, GTP => molybdenum cofactor (module M00880, partly present)
1) GTP <=> (8S)-3',8-Cyclo-7,8-dihydroguanosine 5'-triphosphate. GTP + S-Adenosyl-L-methionine + Reduced acceptor <=> (8S)-3',8-Cyclo-7,8-dihydroguanosine 5'-triphosphate + 5'-Deoxyadenosine + L-Methionine + Acceptor (R09394, EC 4.1.99.22). Catalysed by GTP 3',8-cyclase: moaA (SAI4T8_1016740).
2) (8S)-3',8-Cyclo-7,8-dihydroguanosine 5'-triphosphate <=> Precursor Z. (8S)-3',8-Cyclo-7,8-dihydroguanosine 5'-triphosphate + H2O <=> Precursor Z + Diphosphate (R11372, EC 4.6.1.17). Catalysed by cyclic pyranopterin monophosphate synthase: moaC (SAI4T8_1016780).
3) Precursor Z <=> Molybdopterin. Reaction R09395.
4) Molybdopterin <=> Adenylated molybdopterin. ATP + Molybdopterin <=> Diphosphate + Adenylated molybdopterin (R09726, EC 2.7.7.75). Catalysed by molybdopterin adenylyltransferase: moaB (SAI4T8_1016790).
5) Adenylated molybdopterin <=> Molybdoenzyme molybdenum cofactor. Adenylated molybdopterin + Molybdate <=> Molybdoenzyme molybdenum cofactor + AMP + H2O (R09735, EC 2.10.1.1). Catalysed by molybdopterin molybdotransferase: SAI4T8_1016770.

Isoleucine biosynthesis, pyruvate => 2-oxobutanoate (module M00535, partly present)
1) Pyruvate <=> (R)-2-Methylmalate. Reaction R07399.
2) (R)-2-Methylmalate <=> 2-Methylmaleate. (R)-2-Methylmalate <=> 2-Methylmaleate + H2O (R03896, EC 4.2.1.35). Catalysed by 3-isopropylmalate/(R)-2-methylmalate dehydratase large subunit: leuC; 3-isopropylmalate/(R)-2-methylmalate dehydratase small subunit: leuD.
3) 2-Methylmaleate <=> D-erythro-3-Methylmalate. 2-Methylmaleate + H2O <=> D-erythro-3-Methylmalate (R03898, EC 4.2.1.35). Catalysed by 3-isopropylmalate/(R)-2-methylmalate dehydratase large subunit: leuC; 3-isopropylmalate/(R)-2-methylmalate dehydratase small subunit: leuD.
4) D-erythro-3-Methylmalate <=> 2-Oxobutanoate. 2-Oxobutanoate + CO2 + NADH + H+ <=> D-erythro-3-Methylmalate + NAD+ (R00994, EC 1.1.1.85). Catalysed by 3-isopropylmalate dehydrogenase: SAI4T8_1015130.

Dissimilatory nitrate reduction, nitrate => ammonia (module M00530, partly present)
1) Nitrate <=> Nitrite. Nitrite + Acceptor + H2O <=> Nitrate + Reduced acceptor (R00798, EC 1.7.99.-). Catalysed by nitrate reductase / nitrite oxidoreductase, alpha subunit: narG (SAI4T8_1017770); nitrate reductase / nitrite oxidoreductase, beta subunit: narH (SAI4T8_1017760); nitrate reductase gamma subunit: narI (SAI4T8_1017740). Alternatively: Nitrate + Hydroquinone <=> Nitrite + Quinone + H2O (R09497, EC 1.7.5.1). Catalysed by nitrate reductase / nitrite oxidoreductase, alpha subunit: narG; nitrate reductase / nitrite oxidoreductase, beta subunit: narH; nitrate reductase gamma subunit: narI.
2) Nitrite <=> Ammonia. Ammonia + 3 NAD+ + 2 H2O <=> Nitrite + 3 NADH + 3 H+ (R00787, EC 1.7.1.4). Catalysed by nitrite reductase [NAD(P)H] large subunit: SAI4T8_1017790.

Acylglycerol degradation (module M00098, partly present)
1) Triacylglycerol <=> 1,2-Diacyl-sn-glycerol. Triacylglycerol + H2O <=> 1,2-Diacyl-sn-glycerol + Fatty acid (R02250, EC 3.1.1.3). Catalysed by triacylglycerol lipase: SAI4T8_1002460, SAI4T8_1020040.
2) 1,2-Diacyl-sn-glycerol <=> 1-Acylglycerol. 1,2-Diacyl-sn-glycerol + H2O <=> 1-Acylglycerol + Fatty acid (R02687, EC 3.1.1.3). Catalysed by triacylglycerol lipase: SAI4T8_1002460, SAI4T8_1020040.
3) 1-Acylglycerol <=> Glycerol. Reaction R01351.

Galactose degradation, Leloir pathway, galactose => alpha-D-glucose-1P (module M00632, partly present)
1) D-Galactose <=> alpha-D-Galactose (R10619, EC 5.1.3.3). Catalysed by aldose 1-epimerase: SAI4T8_1017320.
2) alpha-D-Galactose <=> alpha-D-Galactose 1-phosphate. Reaction R01092.
3) alpha-D-Galactose 1-phosphate + UDP-glucose <=> UDP-alpha-D-galactose + D-Glucose 1-phosphate. Reaction R00955.
4) UDP-alpha-D-galactose <=> UDP-glucose. UDP-glucose <=> UDP-alpha-D-galactose (R00291, EC 5.1.3.2). Catalysed by UDP-glucose 4-epimerase: SAI4T8_1000830.

Further reactions
- Acetoacetyl-[acp] <=> (3R)-3-Hydroxybutanoyl-[acyl-carrier protein]. (3R)-3-Hydroxybutanoyl-[acyl-carrier protein] + NADP+ <=> Acetoacetyl-[acp] + NADPH + H+ (R04533, EC 1.1.1.100). Catalysed by 3-oxoacyl-[acyl-carrier protein] reductase: fabG, SAI4T8_1009200.
- But-2-enoyl-[acyl-carrier protein] <=> Butyryl-[acp]. Butyryl-[acp] + NAD+ <=> But-2-enoyl-[acyl-carrier protein] + NADH + H+ (R04429, EC 1.3.1.9). Catalysed by enoyl-[acyl-carrier protein] reductase I: fabI.
- But-2-enoyl-[acyl-carrier protein] <=> Butyryl-[acp]. Butyryl-[acp] + NADP+ <=> But-2-enoyl-[acyl-carrier protein] + NADPH + H+ (R04430, EC 1.3.1.10). Catalysed by enoyl-[acyl-carrier protein] reductase I: fabI.
- Butyryl-[acp] + Malonyl-[acyl-carrier protein] <=> 3-Oxohexanoyl-[acp]. Butyryl-[acp] + Malonyl-[acyl-carrier protein] <=> 3-Oxohexanoyl-[acp] + CO2 + Acyl-carrier protein (R04952, EC 2.3.1.179). Catalysed by 3-oxoacyl-[acyl-carrier-protein] synthase II: SAI4T8_1006900.
- 3-Oxohexanoyl-[acp] <=> (3R)-3-Hydroxyhexanoyl-[acyl-carrier protein]. (3R)-3-Hydroxyhexanoyl-[acyl-carrier protein] + NADP+ <=> 3-Oxohexanoyl-[acp] + NADPH + H+ (R04953, EC 1.1.1.100). Catalysed by 3-oxoacyl-[acyl-carrier protein] reductase: fabG, SAI4T8_1009200.
- trans-Hex-2-enoyl-[acp] <=> Hexanoyl-[acp]. Hexanoyl-[acp] + NAD+ <=> trans-Hex-2-enoyl-[acp] + NADH + H+ (R04955, EC 1.3.1.9). Catalysed by enoyl-[acyl-carrier protein] reductase I: fabI.
- trans-Hex-2-enoyl-[acp] <=> Hexanoyl-[acp]. Hexanoyl-[acp] + NADP+ <=> trans-Hex-2-enoyl-[acp] + NADPH + H+ (R04956, EC 1.3.1.10). Catalysed by enoyl-[acyl-carrier protein] reductase I: fabI.
- Hexanoyl-[acp] + Malonyl-[acyl-carrier protein] <=> 3-Oxooctanoyl-[acp]. Hexanoyl-[acp] + Malonyl-[acyl-carrier protein] <=> 3-Oxooctanoyl-[acp] + CO2 + Acyl-carrier protein (R04957, EC 2.3.1.179). Catalysed by 3-oxoacyl-[acyl-carrier-protein] synthase II: SAI4T8_1006900.
- 3-Oxooctanoyl-[acp] <=> (3R)-3-Hydroxyoctanoyl-[acyl-carrier protein]. (3R)-3-Hydroxyoctanoyl-[acyl-carrier protein] + NADP+ <=> 3-Oxooctanoyl-[acp] + NADPH + H+ (R04536, EC 1.1.1.100). Catalysed by 3-oxoacyl-[acyl-carrier protein] reductase: fabG, SAI4T8_1009200.
- trans-Oct-2-enoyl-[acp] <=> Octanoyl-[acp]. Octanoyl-[acp] + NAD+ <=> trans-Oct-2-enoyl-[acp] + NADH + H+ (R04958, EC 1.3.1.9). Catalysed by enoyl-[acyl-carrier protein] reductase I: fabI.
- trans-Oct-2-enoyl-[acp] <=> Octanoyl-[acp]. Octanoyl-[acp] + NADP+ <=> trans-Oct-2-enoyl-[acp] + NADPH + H+ (R04959, EC 1.3.1.10). Catalysed by enoyl-[acyl-carrier protein] reductase I: fabI.
- Octanoyl-[acp] + Malonyl-[acyl-carrier protein] <=> 3-Oxodecanoyl-[acp]. Octanoyl-[acp] + Malonyl-[acyl-carrier protein] <=> 3-Oxodecanoyl-[acp] + CO2 + Acyl-carrier protein (R04960, EC 2.3.1.179). Catalysed by 3-oxoacyl-[acyl-carrier-protein] synthase II: SAI4T8_1006900.
- 3-Oxodecanoyl-[acp] <=> (3R)-3-Hydroxydecanoyl-[acyl-carrier protein]. (3R)-3-Hydroxydecanoyl-[acyl-carrier protein] + NADP+ <=> 3-Oxodecanoyl-[acp] + NADPH (R04534, EC 1.1.1.100). Catalysed by 3-oxoacyl-[acyl-carrier protein] reductase: fabG, SAI4T8_1009200.
- trans-Dec-2-enoyl-[acp] <=> Decanoyl-[acp]. Decanoyl-[acp] + NAD+ <=> trans-Dec-2-enoyl-[acp] + NADH + H+ (R04961, EC 1.3.1.9). Catalysed by enoyl-[acyl-carrier protein] reductase I: fabI.
- trans-Dec-2-enoyl-[acp] <=> Decanoyl-[acp]. Decanoyl-[acp] + NADP+ <=> trans-Dec-2-enoyl-[acp] + NADPH + H+ (R04962, EC 1.3.1.10). Catalysed by enoyl-[acyl-carrier protein] reductase I: fabI.
- Decanoyl-[acp] + Malonyl-[acyl-carrier protein] <=> 3-Oxododecanoyl-[acp]. Decanoyl-[acp] + Malonyl-[acyl-carrier protein] <=> 3-Oxododecanoyl-[acp] + CO2 + Acyl-carrier protein (R04963, EC 2.3.1.179). Catalysed by 3-oxoacyl-[acyl-carrier-protein] synthase II: SAI4T8_1006900.
- 3-Oxododecanoyl-[acp] <=> (3R)-3-Hydroxydodecanoyl-[acyl-carrier protein]. (3R)-3-Hydroxydodecanoyl-[acyl-carrier protein] + NADP+ <=> 3-Oxododecanoyl-[acp] + NADPH + H+ (R04964, EC 1.1.1.100). Catalysed by 3-oxoacyl-[acyl-carrier protein] reductase: fabG, SAI4T8_1009200.
- trans-Dodec-2-enoyl-[acp] <=> Dodecanoyl-[acyl-carrier protein]. Dodecanoyl-[acyl-carrier protein] + NAD+ <=> trans-Dodec-2-enoyl-[acp] + NADH + H+ (R04724, EC 1.3.1.9). Catalysed by enoyl-[acyl-carrier protein] reductase I: fabI.
- trans-Dodec-2-enoyl-[acp] <=> Dodecanoyl-[acyl-carrier protein]. Dodecanoyl-[acyl-carrier protein] + NADP+ <=> trans-Dodec-2-enoyl-[acp] + NADPH + H+ (R04725, EC 1.3.1.10). Catalysed by enoyl-[acyl-carrier protein] reductase I: fabI.
- Dodecanoyl-[acyl-carrier protein] + Malonyl-[acyl-carrier protein] <=> 3-Oxotetradecanoyl-[acp]. Dodecanoyl-[acyl-carrier protein] + Malonyl-[acyl-carrier protein] <=> 3-Oxotetradecanoyl-[acp] + CO2 + Acyl-carrier protein (R04726, EC 2.3.1.179). Catalysed by 3-oxoacyl-[acyl-carrier-protein] synthase II: SAI4T8_1006900.
- 3-Oxotetradecanoyl-[acp] <=> (3R)-3-Hydroxytetradecanoyl-[acyl-carrier protein]. (3R)-3-Hydroxytetradecanoyl-[acyl-carrier protein] + NADP+ <=> 3-Oxotetradecanoyl-[acp] + NADPH + H+ (R04566, EC 1.1.1.100). Catalysed by 3-oxoacyl-[acyl-carrier protein] reductase: fabG, SAI4T8_1009200.
- trans-Tetradec-2-enoyl-[acp] <=> Tetradecanoyl-[acp]. Tetradecanoyl-[acp] + NAD+ <=> trans-Tetradec-2-enoyl-[acp] + NADH + H+ (R04966, EC 1.3.1.9). Catalysed by enoyl-[acyl-carrier protein] reductase I: fabI.
- trans-Tetradec-2-enoyl-[acp] <=> Tetradecanoyl-[acp]. Tetradecanoyl-[acp] + NADP+ <=> trans-Tetradec-2-enoyl-[acp] + NADPH + H+ (R04967, EC 1.3.1.10). Catalysed by enoyl-[acyl-carrier protein] reductase I: fabI.
- Tetradecanoyl-[acp] + Malonyl-[acyl-carrier protein] <=> 3-Oxohexadecanoyl-[acp]. Tetradecanoyl-[acp] + Malonyl-[acyl-carrier protein] <=> 3-Oxohexadecanoyl-[acp] + CO2 + Acyl-carrier protein (R04968, EC 2.3.1.179). Catalysed by 3-oxoacyl-[acyl-carrier-protein] synthase II: SAI4T8_1006900.
- 3-Oxohexadecanoyl-[acp] <=> (3R)-3-Hydroxypalmitoyl-[acyl-carrier protein]. (3R)-3-Hydroxypalmitoyl-[acyl-carrier protein] + NADP+ <=> 3-Oxohexadecanoyl-[acp] + NADPH + H+ (R04543, EC 1.1.1.100). Catalysed by 3-oxoacyl-[acyl-carrier protein] reductase: fabG, SAI4T8_1009200.
- trans-Hexadec-2-enoyl-[acp] <=> Hexadecanoyl-[acp]. Hexadecanoyl-[acp] + NAD+ <=> trans-Hexadec-2-enoyl-[acp] + NADH + H+ (R04969, EC 1.3.1.9). Catalysed by enoyl-[acyl-carrier protein] reductase I: fabI.
- trans-Hexadec-2-enoyl-[acp] <=> Hexadecanoyl-[acp]. Hexadecanoyl-[acp] + NADP+ <=> trans-Hexadec-2-enoyl-[acp] + NADPH + H+ (R04970, EC 1.3.1.10). Catalysed by enoyl-[acyl-carrier protein] reductase I: fabI.
- (S)-3-Hydroxyhexadecanoyl-CoA <=> 3-Oxopalmitoyl-CoA. (S)-3-Hydroxyhexadecanoyl-CoA + NAD+ <=> 3-Oxopalmitoyl-CoA + NADH + H+ (R04737, EC 1.1.1.35). Catalysed by 3-hydroxyacyl-CoA dehydrogenase: SAI4T8_1001770.
- 3-Oxopalmitoyl-CoA <=> Tetradecanoyl-CoA + Acetyl-CoA. Tetradecanoyl-CoA + Acetyl-CoA <=> CoA + 3-Oxopalmitoyl-CoA (R03991, EC 2.3.1.16). Catalysed by acetyl-CoA acyltransferase: SAI4T8_1001760.
- (S)-3-Hydroxytetradecanoyl-CoA <=> 3-Oxotetradecanoyl-CoA. (S)-3-Hydroxytetradecanoyl-CoA + NAD+ <=> 3-Oxotetradecanoyl-CoA + NADH (R04739, EC 1.1.1.35). Catalysed by 3-hydroxyacyl-CoA dehydrogenase: SAI4T8_1001770.
- 3-Oxotetradecanoyl-CoA <=> Lauroyl-CoA + Acetyl-CoA. Lauroyl-CoA + Acetyl-CoA <=> CoA + 3-Oxotetradecanoyl-CoA (R03858, EC 2.3.1.16). Catalysed by acetyl-CoA acyltransferase: SAI4T8_1001760.
- (S)-3-Hydroxydodecanoyl-CoA <=> 3-Oxododecanoyl-CoA. (S)-3-Hydroxydodecanoyl-CoA + NAD+ <=> 3-Oxododecanoyl-CoA + NADH + H+ (R04741, EC 1.1.1.35). Catalysed by 3-hydroxyacyl-CoA dehydrogenase: SAI4T8_1001770.
- 3-Oxododecanoyl-CoA <=> Decanoyl-CoA + Acetyl-CoA. Decanoyl-CoA + Acetyl-CoA <=> CoA + 3-Oxododecanoyl-CoA (R04742, EC 2.3.1.16). Catalysed by acetyl-CoA acyltransferase: SAI4T8_1001760.
- (S)-Hydroxydecanoyl-CoA <=> 3-Oxodecanoyl-CoA. (S)-Hydroxydecanoyl-CoA + NAD+ <=> 3-Oxodecanoyl-CoA + NADH + H+ (R04743, EC 1.1.1.35). Catalysed by 3-hydroxyacyl-CoA dehydrogenase: SAI4T8_1001770.
- 3-Oxodecanoyl-CoA <=> Octanoyl-CoA + Acetyl-CoA. Octanoyl-CoA + Acetyl-CoA <=> CoA + 3-Oxodecanoyl-CoA (R03778, EC 2.3.1.16). Catalysed by acetyl-CoA acyltransferase: SAI4T8_1001760.
